# RNA polymerase - Plasmodium falciparum Dd2
KEGG pathway pfd03020
Organism: Plasmodium falciparum Dd2 (Eukaryotes > Protists > Alveolates > Apicomplexans)
Genes are placed on KEGG's reference pathway by orthology. The organism may not use every step.
Class: Genetic Information Processing > Transcription

[Genes]
- PFDG_02987: hypothetical protein similar to DNA-directed RNA polymerase [K03040; EC 2.7.7.6]
- PFDG_01129: hypothetical protein [K03010; EC 2.7.7.6]
- PFDG_00911: hypothetical protein [K03006; EC 2.7.7.6]
- PFDG_02161: hypothetical protein [K03011]
- PFDG_00803: predicted protein [K03008]
- PFDG_03436: hypothetical protein [K03021; EC 2.7.7.6]
- PFDG_01690: DNA-directed RNA polymerase III largest subunit [K03018; EC 2.7.7.6]
- PFDG_03603: conserved hypothetical protein [K03022]
- PFDG_00053: hypothetical protein [K03019]
- PFDG_02112: hypothetical protein similar to DNA-directed RNA polymerase beta subunit [K03002; EC 2.7.7.6]
- PFDG_00288: hypothetical protein [K02999; EC 2.7.7.6]
- PFDG_00542: conserved hypothetical protein [K03013]
- PFDG_01493: hypothetical protein [K03016]
- PFDG_01661: hypothetical protein [K03009]
- PFDG_01907: DNA-directed RNA polymerase II 8.2 kDa polypeptide [K03007]
